Transport in Helicobacter suis
Subsystem of 104628.50 (emmamglass/ProbioticsAndWomensHealth), a genome-scale metabolic model of Helicobacter suis. It holds 42 reactions.
The model file names no subsystems; reactions are grouped by the subsystem or pathway that their identifiers have in BiGG, VMH, KEGG or MetaCyc, so a group may be only a fragment of its pathway.

1. hco3 transport
   H+ [extracellular] + H2CO3 [extracellular] <=> H+ [cytosol] + H2CO3 [cytosol]

2. bicarbonate transport (Na/HCO3 cotransport)
   H2CO3 [extracellular] + Na+ [extracellular] <=> H2CO3 [cytosol] + Na+ [cytosol]

3. Trans-Rxnavi-26458.Ce.Brachyexp.Deoxycytidine_Deoxycytidine
   Deoxycytidine [extracellular] <=> Deoxycytidine [cytosol]

4. calcium (Ca+2) transport via diffusion (extracellular to periplasm)
   Ca2+ [extracellular] <=> Ca2+ [cytosol]

5. Trithionate Reductase
   Trithionate [extracellular] + Menaquinol 8 [extracellular] <=> Menaquinone 8 [cytosol] + Sulfite [cytosol] + H2S2O3 [cytosol]

6. Nicotinamide Transport
   Nicotinamide [extracellular] <=> Nicotinamide [cytosol]

7. Cotransport of L-histidine and H+
   2 H+ [extracellular] + 2 L-Histidine [extracellular] <=> 2 H+ [cytosol] + 2 L-Histidine [cytosol]

8. ATP phosphohydrolase (polar-amino-acid-importing), EC 3.6.3.21
   H2O [extracellular] + L-Tyrosine [extracellular] + ATP [cytosol] => ADP [cytosol] + Phosphate [cytosol] + H+ [cytosol] + L-Tyrosine [cytosol]

9. Chloride/Proton Antiport
   2 Cl- [extracellular] + H+ [extracellular] <=> 2 Cl- [cytosol] + H+ [cytosol]

10. Cotransport of L-phenylalanine and H+
   2 L-Phenylalanine [extracellular] + 2 H+ [extracellular] <=> 2 L-Phenylalanine [cytosol] + 2 H+ [cytosol]

11. Thiamine transport via diffusion (extracellular to periplasm)
   Thiamin [extracellular] <=> Thiamin [cytosol]

12. Light_rxn_1
   2 NADPH [cytosol] + O2 [cytosol] + 14 H+ [cytosol] => 2 H2O [extracellular] + 2 NADP [cytosol] + 12 H+ [extracellular]

13. Trans-Rxnavi-26458.Ce.Brachyexp.Inosine_Inosine
   Inosine [extracellular] <=> Inosine [cytosol]

14. Folate Transport (Plasma Membrane)
   Folate [extracellular] <=> Folate [cytosol]

15. Mg2+-Importing Atpase, EC 3.6.3.2, 7.2.2.m
   Mg [extracellular] + H2O [extracellular] + ATP [cytosol] => ADP [cytosol] + Phosphate [cytosol] + H+ [cytosol] + Mg [cytosol]

16. TRANS-RXN-227.cm
   Citrulline [extracellular] <=> Citrulline [cytosol]

17. Cotransport of L-cysteine and H+
   2 L-Cysteine [extracellular] + 2 H+ [extracellular] <=> 2 H+ [cytosol] + 2 L-Cysteine [cytosol]

18. nitrite Reductase (Menaquinole-8, periplasm)
   H+ [extracellular] + Nitrite [extracellular] + 3 Menaquinol 8 [extracellular] => 2 H2O [cytosol] + NH3 [cytosol] + 3 Menaquinone 8 [cytosol]

19. Cotransport of L-leucine and H+
   2 H+ [extracellular] + 2 L-Leucine [extracellular] <=> 2 H+ [cytosol] + 2 L-Leucine [cytosol]

20. Trans-Rxnbwi-115362.Ce.Maizeexp.Val_Val
   L-Valine [extracellular] <=> L-Valine [cytosol]

21. Pyridoxine active transporter
   H2O [cytosol] + ATP [cytosol] + Pyridoxol [extracellular] => ADP [cytosol] + Phosphate [cytosol] + H+ [cytosol] + Pyridoxol [cytosol]

22. Cotransport of L-methionine and H+
   2 L-Methionine [extracellular] + 2 H+ [extracellular] <=> 2 L-Methionine [cytosol] + 2 H+ [cytosol]

23. Nonpolar-Amino-Acid-Transporting Atpase, EC 3.6.3.22
   L-Valine [extracellular] + H2O [extracellular] + ATP [cytosol] => ADP [cytosol] + Phosphate [cytosol] + H+ [cytosol] + L-Valine [cytosol]

24. Abc-Type Manganese Permease Complex, EC 3.6.3.35, 3.A.1.15.-, 7.2.2.c
   Mn2+ [extracellular] + H2O [extracellular] + ATP [cytosol] <=> Mn2+ [cytosol] + ADP [cytosol] + Phosphate [cytosol] + H+ [cytosol]

25. L-proline transport via diffusion (extracellular to periplasm)
   L-Proline [extracellular] <=> L-Proline [cytosol]

26. Riboflavin permease
   Riboflavin [extracellular] <=> Riboflavin [cytosol]

27. Trans-Rxnavi-26458.Ce.Brachyexp.Deoxyadenosine_Deoxyadenosine
   Deoxyadenosine [extracellular] <=> Deoxyadenosine [cytosol]

28. TRANS-RXN0-240.cp
   BIOT [extracellular] <=> BIOT [cytosol]

29. Fructose-6-phosphate transport via phosphate antiport
   D-fructose-6-phosphate [extracellular] + 2 Phosphate [extracellular] <=> 2 Phosphate [cytosol] + D-fructose-6-phosphate [cytosol]

30. D-Fructose 6-phosphate transport via proton symport
   H+ [extracellular] + D-fructose-6-phosphate [extracellular] <=> H+ [cytosol] + D-fructose-6-phosphate [cytosol]

31. Rxnbwi-115367.Ce
   Co2+ [extracellular] + H2O [extracellular] + ATP [cytosol] <=> ADP [cytosol] + Phosphate [cytosol] + H+ [cytosol] + Co2+ [cytosol]

32. tryptophan uptake
   L-Tryptophan [extracellular] <=> L-Tryptophan [cytosol]

33. L-Isoleucine Transport In Via Sodium Symport
   L-Isoleucine [extracellular] + Na+ [extracellular] <=> L-Isoleucine [cytosol] + Na+ [cytosol]

34. D-Glucose Transport Via Pep:Pyr Pts
   D-Glucose [extracellular] + Phosphoenolpyruvate [cytosol] => Pyruvate [cytosol] + D-glucose-6-phosphate [cytosol]

35. Cotransport of L-serine and H+
   2 L-Serine [extracellular] + 2 H+ [extracellular] <=> 2 L-Serine [cytosol] + 2 H+ [cytosol]

36. Trans-Rxnbwi-115637.Ce.Maizeexp.Thr_Thr
   H+ [extracellular] + L-Threonine [extracellular] <=> H+ [cytosol] + L-Threonine [cytosol]

37. Cotransport of L-alanine and H+
   2 L-Alanine [extracellular] + 2 H+ [extracellular] <=> 2 L-Alanine [cytosol] + 2 H+ [cytosol]

38. Cotransport of L-glycine and H+
   2 Glycine [extracellular] + 2 H+ [extracellular] <=> 2 Glycine [cytosol] + 2 H+ [cytosol]

39. sodium independent glutamine/arginine exchange
   L-Arginine [extracellular] + L-Glutamine [extracellular] <=> L-Arginine [cytosol] + L-Glutamine [cytosol]

40. Aspartate-glutamate transporter
   L-Glutamate [extracellular] + L-Aspartate [extracellular] <=> L-Glutamate [cytosol] + L-Aspartate [cytosol]

41. L-Lysine Transport Out Via Proton Antiport Reversible
   L-Lysine [extracellular] + H+ [extracellular] <=> L-Lysine [cytosol] + H+ [cytosol]

42. Trans-Rxnbwi-115362.Ce.Maizeexp.Asn_Asn
   L-Asparagine [extracellular] <=> L-Asparagine [cytosol]